# DNA replication - Buchnera aphidicola LL01 (Acyrthosiphon pisum)
KEGG pathway bua03030
Organism: Buchnera aphidicola LL01 (Acyrthosiphon pisum) (Prokaryotes > Bacteria > Enterobacteria > Buchnera)
Derived from the reference map by orthology, which does not show that the pathway is active here.
Class: Genetic Information Processing > Replication and repair

A complex network of interacting proteins and enzymes is required for DNA replication. Generally, DNA replication follows a multistep enzymatic pathway. At the DNA replication fork, a DNA helicase (DnaB or MCM complex) precedes the DNA synthetic machinery and unwinds the duplex parental DNA in cooperation with the SSB or RPA. On the leading strand, replication occurs continuously in a 5 to 3 direction, whereas on the lagging strand, DNA replication occurs discontinuously by synthesis and joining of short Okazaki fragments. In prokaryotes, the leading strand replication apparatus consists of a DNA polymerase (pol III core), a sliding clamp (beta), and a clamp loader (gamma delta complex). The DNA primase (DnaG) is needed to form RNA primers. Normally, during replication of the lagging-strand DNA template, an RNA primer is removed either by an RNase H or by the 5 to 3 exonuclease activity of DNA pol I, and the DNA ligase joins the Okazaki fragments. In eukaryotes, three DNA polymerases (alpha, delta, and epsilon) have been identified. DNA primase forms a permanent complex with DNA polymerase alpha. PCNA and RFC function as a clamp and a clamp loader. FEN 1 and RNase H1 remove the RNA from the Okazaki fragments and DNA ligase I joins the DNA.

## Genes
  CWO_01295: DNA polymerase III epsilon chain [K02342; EC 2.7.7.7]
  CWO_01250: DNA polymerase III alpha chain [K02337; EC 2.7.7.7]
  CWO_02550: DNA polymerase III subunits gamma and tau [K02343; EC 2.7.7.7]
  CWO_01865: DNA polymerase III delta' subunit [K02341; EC 2.7.7.7]
  CWO_02345: DNA polymerase III delta subunit [K02340; EC 2.7.7.7]
  CWO_00055: DNA polymerase III beta chain [K02338; EC 2.7.7.7]
  CWO_02870: replicative DNA helicase [K02314; EC 5.6.2.3]
  CWO_00260: DNA primase [K02316; EC 2.7.7.101]
  CWO_02865: single-strand binding protein [K03111]
  CWO_01290: ribonuclease H [K03469; EC 3.1.26.4]
  CWO_00315: DNA ligase (NAD+) [K01972; EC 6.5.1.2]
